Lipopolysaccharide biosynthesis in Mycobacterium africanum (strain GM041182)
Subsystem of Path2Models BMID000000140384, a genome-scale metabolic model of Mycobacterium africanum (strain GM041182). It holds 5 reactions and 3 genes.
The model assigns no subsystems; reactions are grouped by the KEGG pathway of their KEGG reaction, so a group may be only a fragment of its pathway. Arrows are two-way because the pipeline did not curate directions.

reaction | equation | compartment | EC | gene rule | PMID
MNXR4759_i: D-glycero-beta-D-manno-heptose-7-phosphate aldose-ketose-isomerase | sedoheptulose 7-phosphate(2-) <-> D-glycero-beta-D-manno-heptose 7-phosphate | intracellular | 5.3.1.28 | MAF_01140 | -
MNXR2786_i: D-glycero-beta-D-manno-heptose 1,7-bisphosphate 7-phosphohydrolase | D-glycero-beta-D-manno-heptose 1,7-bisphosphate + H2O <-> D-glycero-beta-D-manno-heptose 1-phosphate + phosphate | intracellular | 3.1.3.82 | MAF_01150 | -
MNXR37169_i: R05146 | (KDO)2-(lauroyl)-lipid IVA + holo-[acyl-carrier protein] <-> a dodecanoyl-[acp] + (KDO)2-lipid IVA | intracellular | 2.3.1.- | MAF_26290 | -
MNXR9056_i: D-glycero-alpha-D-manno-heptose 1,7-bisphosphate 7-phosphohydrolase | H2O + D-glycero-alpha-D-manno-heptose 1,7-bisphosphate <-> D-glycero-alpha-D-manno-heptose 1-phosphate + phosphate | intracellular | 3.1.3.83 | MAF_01150 | -
MNXR19003_i: D-glycero-alpha-D-manno-heptose 7-phosphate aldose-ketose-isomerase | sedoheptulose 7-phosphate(2-) <-> D-glycero-alpha-D-manno-heptose 7-phosphate | intracellular | 5.3.1.28 | MAF_01140 | -